One subsystem of AGORA2 Campylobacter coli 2685, a genome-scale metabolic model of Campylobacter coli 2685, version 2.01: 15 reactions and 12 genes.

1. 1-deoxy-D-xylulose 5-phosphate synthase, EC 4.1.3.37
   Glyceraldehyde 3-phosphate + H+ + Pyruvate → CO2 + 1-deoxy-D-xylulose 5-phosphate  (cytosol)
   Genes: 887318.3.1012.peg
   MetaNetX MNXR55306

2. 1-deoxy-D-xylulose reductoisomerase, reversible, EC 1.1.1.267
   1-deoxy-D-xylulose 5-phosphate + H+ + NADPH ⇌ 2-C-methyl-D-erythritol 4-phosphate + NADP+  (cytosol)
   Genes: CCO112_RS05595 or dxr [WP_002777756.1]
   MetaNetX MNXR1818

3. 2-C-methyl-D-erythritol 4-phosphate cytidylyltransferase, EC 2.7.7.60
   2-C-methyl-D-erythritol 4-phosphate + CTP + H+ → 4-(cytidine 5-diphospho)-2-C-methyl-D-erythritol + Diphosphate  (cytosol)
   Genes: CCO112_RS08040 or CCO112_RS02625 or WP_002794308.1
   MetaNetX MNXR69431

4. 4-(cytidine 5-diphospho)-2-C-methyl-D-erythritol kinase, EC 2.7.1.148
   4-(cytidine 5-diphospho)-2-C-methyl-D-erythritol + ATP → 2-phospho-4-(cytidine 5-diphospho)-2-C-methyl-D-erythritol + ADP + H+  (cytosol)
   Genes: CCO112_RS06105
   MetaNetX MNXR1102

5. 2-C-methyl-D-erythritol 2,4-cyclodiphosphate synthase, EC 4.6.1.12
   2-phospho-4-(cytidine 5-diphospho)-2-C-methyl-D-erythritol → 2-C-methyl-D-erythritol 2,4-cyclodiphosphate + CMP  (cytosol)
   Genes: CCO112_RS08040
   MetaNetX MNXR3474

6. 2C-methyl-D-erythritol 2,4 cyclodiphosphate dehydratase, EC 1.17.7.1
   2-C-methyl-D-erythritol 2,4-cyclodiphosphate + NADH → 1-hydroxy-2-methyl-2-(E)-butenyl 4-diphosphate + H2O + NAD+  (cytosol)
   Genes: CCO112_RS08660
   MetaNetX MNXR55700

7. 1-hydroxy-2-methyl-2-(E)-butenyl 4-diphosphate reductase (dmpp), EC 1.17.1.2
   1-hydroxy-2-methyl-2-(E)-butenyl 4-diphosphate + H+ + NADH → Dimethylallyl diphosphate + H2O + NAD+  (cytosol)
   Genes: CCO112_RS05650 or FOC43_RS03000 [WP_002781744.1]
   MetaNetX MNXR68731

8. 4-hydroxy-3-methylbut-2-enyl diphosphate reductase (NADP), reversible, EC 1.17.1.2
   1-hydroxy-2-methyl-2-(E)-butenyl 4-diphosphate + H+ + NADPH ⇌ Dimethylallyl diphosphate + H2O + NADP+  (cytosol)
   Genes: FOC43_RS03000 [WP_002781744.1] or CCO112_RS05650
   MetaNetX MNXR71767

9. dimethylallyl-diphosphate:leachianone-G 2-dimethylallyltransferase
   Dimethylallyl diphosphate + Leachianone G ⇌ Diphosphate + Sophoraflavanone G  (cytosol)
   Genes: CCO112_RS05405

10. 1-hydroxy-2-methyl-2-(E)-butenyl 4-diphosphate reductase (ipdp), EC 1.17.1.2
   1-hydroxy-2-methyl-2-(E)-butenyl 4-diphosphate + H+ + NADH → H2O + Isopentenyl diphosphate + NAD+  (cytosol)
   Genes: FOC43_RS03000 [WP_002781744.1] or CCO112_RS05650
   MetaNetX MNXR55660

11. all-trans-Heptaprenyltransferase, EC 2.5.1.90
   all-trans-Heptaprenyl diphosphate + Isopentenyl diphosphate → all-trans-Octaprenyl diphosphate + Diphosphate  (cytosol)
   MetaNetX MNXR74518

12. trans-hexaprenyltranstransferase, EC 2.5.1.30
   all-trans-Hexaprenyl diphosphate + Isopentenyl diphosphate → all-trans-Heptaprenyl diphosphate + Diphosphate  (cytosol)
   MetaNetX MNXR69238

13. Hexaprenyl-pyrophosphate-synthase, EC 2.5.1.83
   Farnesyl diphosphate + 3 Isopentenyl diphosphate → all-trans-Hexaprenyl diphosphate + 3 Diphosphate  (cytosol)
   MetaNetX MNXR57406

14. isopentenyl-diphosphateNAD(P)+ oxidoreductase, EC 1.17.1.2
   1-hydroxy-2-methyl-2-(E)-butenyl 4-diphosphate + H+ + NADPH → H2O + Isopentenyl diphosphate + NADP+  (cytosol)
   Genes: CCO112_RS05650 or FOC43_RS03000 [WP_002781744.1]
   MetaNetX MNXR57060

15. S-prenyl-L-cysteine:oxygen oxidoreductase
   H2O + O2 + Prenyl-L-cysteine → L-cysteine + Hydrogen peroxide + Prenal  (cytosol)
   Genes: WP_002793323.1

Genes: CCO112_RS06105, CCO112_RS05650, FOC43_RS03000, CCO112_RS05595, dxr, 887318.3.1012.peg, CCO112_RS05405, CCO112_RS08660, CCO112_RS08040, CCO112_RS02625, WP_002794308.1, WP_002793323.1

Subsystem: Terpenoid backbone biosynthesis